A KEGG organism pathway
Organism: Chitinophaga sp. XS-30 (Prokaryotes > Bacteria > Bacteroidota > Chitinophaga)
Derived from the reference map by orthology, which does not show that the pathway is active here.

Reaction sequence 1
(1) Acetyl-[acyl-carrier protein] + Malonyl-[acyl-carrier protein] => Acetoacetyl-[acp]. Acetyl-[acyl-carrier protein] + Malonyl-[acyl-carrier protein] <=> Acetoacetyl-[acp] + CO2 + Acyl-carrier protein (R04355, EC 2.3.1.179, 2.3.1.41). Catalysed by 3-oxoacyl-[acyl-carrier-protein] synthase I: FW415_11060, FW415_11090, FW415_11115; 3-oxoacyl-[acyl-carrier-protein] synthase II: fabF (FW415_00790), fabF (FW415_05875), FW415_08265, fabF (FW415_19255).
(2) Acetoacetyl-[acp] => (3R)-3-Hydroxybutanoyl-[acyl-carrier protein]. (3R)-3-Hydroxybutanoyl-[acyl-carrier protein] + NADP+ <=> Acetoacetyl-[acp] + NADPH + H+ (R04533, EC 1.1.1.100). Catalysed by 3-oxoacyl-[acyl-carrier protein] reductase: FW415_01175, FW415_02695, fabG (FW415_04815), FW415_07600, fabG (FW415_11055), FW415_16720, FW415_16725, FW415_21125.
(3) (3R)-3-Hydroxybutanoyl-[acyl-carrier protein] => But-2-enoyl-[acyl-carrier protein]. (3R)-3-Hydroxybutanoyl-[acyl-carrier protein] <=> But-2-enoyl-[acyl-carrier protein] + H2O (R04428, EC 4.2.1.59). Catalysed by 3-hydroxyacyl-[acyl-carrier-protein] dehydratase: FW415_11140; UDP-3-O-[3-hydroxymyristoyl] N-acetylglucosamine deacetylase / 3-hydroxyacyl-[acyl-carrier-protein] dehydratase: FW415_06825.
(4) But-2-enoyl-[acyl-carrier protein] => Butyryl-[acp]. Butyryl-[acp] + NAD+ <=> But-2-enoyl-[acyl-carrier protein] + NADH + H+ (R04429, EC 1.3.1.9). Catalysed by enoyl-[acyl-carrier protein] reductase I: FW415_23425; enoyl-[acyl-carrier protein] reductase II: FW415_24845. Alternatively: Butyryl-[acp] + NADP+ <=> But-2-enoyl-[acyl-carrier protein] + NADPH + H+ (R04430, EC 1.3.1.10). Catalysed by enoyl-[acyl-carrier protein] reductase I: FW415_23425.
(5) Butyryl-[acp] + Malonyl-[acyl-carrier protein] => 3-Oxohexanoyl-[acp]. Butyryl-[acp] + Malonyl-[acyl-carrier protein] <=> 3-Oxohexanoyl-[acp] + CO2 + Acyl-carrier protein (R04952, EC 2.3.1.179, 2.3.1.41). Catalysed by 3-oxoacyl-[acyl-carrier-protein] synthase I: FW415_11060, FW415_11090, FW415_11115; 3-oxoacyl-[acyl-carrier-protein] synthase II: fabF, FW415_08265.
(6) 3-Oxohexanoyl-[acp] => (3R)-3-Hydroxyhexanoyl-[acyl-carrier protein]. (3R)-3-Hydroxyhexanoyl-[acyl-carrier protein] + NADP+ <=> 3-Oxohexanoyl-[acp] + NADPH + H+ (R04953, EC 1.1.1.100). Catalysed by 3-oxoacyl-[acyl-carrier protein] reductase: FW415_01175, FW415_02695, fabG, FW415_07600, FW415_16720, FW415_16725, FW415_21125.
(7) (3R)-3-Hydroxyhexanoyl-[acyl-carrier protein] => trans-Hex-2-enoyl-[acp]. (3R)-3-Hydroxyhexanoyl-[acyl-carrier protein] <=> trans-Hex-2-enoyl-[acp] + H2O (R04954, EC 4.2.1.59). Catalysed by 3-hydroxyacyl-[acyl-carrier-protein] dehydratase: FW415_11140; UDP-3-O-[3-hydroxymyristoyl] N-acetylglucosamine deacetylase / 3-hydroxyacyl-[acyl-carrier-protein] dehydratase: FW415_06825.
(8) trans-Hex-2-enoyl-[acp] => Hexanoyl-[acp]. Hexanoyl-[acp] + NAD+ <=> trans-Hex-2-enoyl-[acp] + NADH + H+ (R04955, EC 1.3.1.9). Catalysed by enoyl-[acyl-carrier protein] reductase I: FW415_23425; enoyl-[acyl-carrier protein] reductase II: FW415_24845. Alternatively: Hexanoyl-[acp] + NADP+ <=> trans-Hex-2-enoyl-[acp] + NADPH + H+ (R04956, EC 1.3.1.10). Catalysed by enoyl-[acyl-carrier protein] reductase I: FW415_23425.
(9) Hexanoyl-[acp] + Malonyl-[acyl-carrier protein] => 3-Oxooctanoyl-[acp]. Hexanoyl-[acp] + Malonyl-[acyl-carrier protein] <=> 3-Oxooctanoyl-[acp] + CO2 + Acyl-carrier protein (R04957, EC 2.3.1.179, 2.3.1.41). Catalysed by 3-oxoacyl-[acyl-carrier-protein] synthase I: FW415_11060, FW415_11090, FW415_11115; 3-oxoacyl-[acyl-carrier-protein] synthase II: fabF, FW415_08265.
(10) 3-Oxooctanoyl-[acp] => (3R)-3-Hydroxyoctanoyl-[acyl-carrier protein]. (3R)-3-Hydroxyoctanoyl-[acyl-carrier protein] + NADP+ <=> 3-Oxooctanoyl-[acp] + NADPH + H+ (R04536, EC 1.1.1.100). Catalysed by 3-oxoacyl-[acyl-carrier protein] reductase: FW415_01175, FW415_02695, fabG, FW415_07600, FW415_16720, FW415_16725, FW415_21125.
(11) (3R)-3-Hydroxyoctanoyl-[acyl-carrier protein] => trans-Oct-2-enoyl-[acp]. (3R)-3-Hydroxyoctanoyl-[acyl-carrier protein] <=> trans-Oct-2-enoyl-[acp] + H2O (R04537, EC 4.2.1.59). Catalysed by 3-hydroxyacyl-[acyl-carrier-protein] dehydratase: FW415_11140; UDP-3-O-[3-hydroxymyristoyl] N-acetylglucosamine deacetylase / 3-hydroxyacyl-[acyl-carrier-protein] dehydratase: FW415_06825.
(12) trans-Oct-2-enoyl-[acp] => Octanoyl-[acp]. Octanoyl-[acp] + NAD+ <=> trans-Oct-2-enoyl-[acp] + NADH + H+ (R04958, EC 1.3.1.9). Catalysed by enoyl-[acyl-carrier protein] reductase I: FW415_23425; enoyl-[acyl-carrier protein] reductase II: FW415_24845. Alternatively: Octanoyl-[acp] + NADP+ <=> trans-Oct-2-enoyl-[acp] + NADPH + H+ (R04959, EC 1.3.1.10). Catalysed by enoyl-[acyl-carrier protein] reductase I: FW415_23425.
(13) Octanoyl-[acp] + Malonyl-[acyl-carrier protein] => 3-Oxodecanoyl-[acp]. Octanoyl-[acp] + Malonyl-[acyl-carrier protein] <=> 3-Oxodecanoyl-[acp] + CO2 + Acyl-carrier protein (R04960, EC 2.3.1.179, 2.3.1.41). Catalysed by 3-oxoacyl-[acyl-carrier-protein] synthase I: FW415_11060, FW415_11090, FW415_11115; 3-oxoacyl-[acyl-carrier-protein] synthase II: fabF, FW415_08265.
(14) 3-Oxodecanoyl-[acp] => (3R)-3-Hydroxydecanoyl-[acyl-carrier protein]. (3R)-3-Hydroxydecanoyl-[acyl-carrier protein] + NADP+ <=> 3-Oxodecanoyl-[acp] + NADPH (R04534, EC 1.1.1.100). Catalysed by 3-oxoacyl-[acyl-carrier protein] reductase: FW415_01175, FW415_02695, fabG, FW415_07600, FW415_16720, FW415_16725, FW415_21125.
(15) (3R)-3-Hydroxydecanoyl-[acyl-carrier protein] => trans-Dec-2-enoyl-[acp]. (3R)-3-Hydroxydecanoyl-[acyl-carrier protein] <=> trans-Dec-2-enoyl-[acp] + H2O (R04535, EC 4.2.1.59). Catalysed by 3-hydroxyacyl-[acyl-carrier-protein] dehydratase: FW415_11140; UDP-3-O-[3-hydroxymyristoyl] N-acetylglucosamine deacetylase / 3-hydroxyacyl-[acyl-carrier-protein] dehydratase: FW415_06825.
(16) trans-Dec-2-enoyl-[acp] => Decanoyl-[acp]. Decanoyl-[acp] + NAD+ <=> trans-Dec-2-enoyl-[acp] + NADH + H+ (R04961, EC 1.3.1.9). Catalysed by enoyl-[acyl-carrier protein] reductase I: FW415_23425; enoyl-[acyl-carrier protein] reductase II: FW415_24845. Alternatively: Decanoyl-[acp] + NADP+ <=> trans-Dec-2-enoyl-[acp] + NADPH + H+ (R04962, EC 1.3.1.10). Catalysed by enoyl-[acyl-carrier protein] reductase I: FW415_23425.
(17) Decanoyl-[acp] + Malonyl-[acyl-carrier protein] => 3-Oxododecanoyl-[acp]. Decanoyl-[acp] + Malonyl-[acyl-carrier protein] <=> 3-Oxododecanoyl-[acp] + CO2 + Acyl-carrier protein (R04963, EC 2.3.1.179, 2.3.1.41). Catalysed by 3-oxoacyl-[acyl-carrier-protein] synthase I: FW415_11060, FW415_11090, FW415_11115; 3-oxoacyl-[acyl-carrier-protein] synthase II: fabF, FW415_08265.
(18) 3-Oxododecanoyl-[acp] => (3R)-3-Hydroxydodecanoyl-[acyl-carrier protein]. (3R)-3-Hydroxydodecanoyl-[acyl-carrier protein] + NADP+ <=> 3-Oxododecanoyl-[acp] + NADPH + H+ (R04964, EC 1.1.1.100). Catalysed by 3-oxoacyl-[acyl-carrier protein] reductase: FW415_01175, FW415_02695, fabG, FW415_07600, FW415_16720, FW415_16725, FW415_21125.
(19) (3R)-3-Hydroxydodecanoyl-[acyl-carrier protein] => trans-Dodec-2-enoyl-[acp]. (3R)-3-Hydroxydodecanoyl-[acyl-carrier protein] <=> trans-Dodec-2-enoyl-[acp] + H2O (R04965, EC 4.2.1.59). Catalysed by 3-hydroxyacyl-[acyl-carrier-protein] dehydratase: FW415_11140; UDP-3-O-[3-hydroxymyristoyl] N-acetylglucosamine deacetylase / 3-hydroxyacyl-[acyl-carrier-protein] dehydratase: FW415_06825.
(20) trans-Dodec-2-enoyl-[acp] => Dodecanoyl-[acyl-carrier protein]. Dodecanoyl-[acyl-carrier protein] + NAD+ <=> trans-Dodec-2-enoyl-[acp] + NADH + H+ (R04724, EC 1.3.1.9). Catalysed by enoyl-[acyl-carrier protein] reductase I: FW415_23425; enoyl-[acyl-carrier protein] reductase II: FW415_24845. Alternatively: Dodecanoyl-[acyl-carrier protein] + NADP+ <=> trans-Dodec-2-enoyl-[acp] + NADPH + H+ (R04725, EC 1.3.1.10). Catalysed by enoyl-[acyl-carrier protein] reductase I: FW415_23425.
(21) Dodecanoyl-[acyl-carrier protein] + Malonyl-[acyl-carrier protein] => 3-Oxotetradecanoyl-[acp]. Dodecanoyl-[acyl-carrier protein] + Malonyl-[acyl-carrier protein] <=> 3-Oxotetradecanoyl-[acp] + CO2 + Acyl-carrier protein (R04726, EC 2.3.1.179, 2.3.1.41). Catalysed by 3-oxoacyl-[acyl-carrier-protein] synthase I: FW415_11060, FW415_11090, FW415_11115; 3-oxoacyl-[acyl-carrier-protein] synthase II: fabF, FW415_08265.
(22) 3-Oxotetradecanoyl-[acp] => (3R)-3-Hydroxytetradecanoyl-[acyl-carrier protein]. (3R)-3-Hydroxytetradecanoyl-[acyl-carrier protein] + NADP+ <=> 3-Oxotetradecanoyl-[acp] + NADPH + H+ (R04566, EC 1.1.1.100). Catalysed by 3-oxoacyl-[acyl-carrier protein] reductase: FW415_01175, FW415_02695, fabG, FW415_07600, FW415_16720, FW415_16725, FW415_21125.
(23) (3R)-3-Hydroxytetradecanoyl-[acyl-carrier protein] => trans-Tetradec-2-enoyl-[acp]. (3R)-3-Hydroxytetradecanoyl-[acyl-carrier protein] <=> trans-Tetradec-2-enoyl-[acp] + H2O (R04568, EC 4.2.1.59). Catalysed by 3-hydroxyacyl-[acyl-carrier-protein] dehydratase: FW415_11140; UDP-3-O-[3-hydroxymyristoyl] N-acetylglucosamine deacetylase / 3-hydroxyacyl-[acyl-carrier-protein] dehydratase: FW415_06825.
(24) trans-Tetradec-2-enoyl-[acp] => Tetradecanoyl-[acp]. Tetradecanoyl-[acp] + NAD+ <=> trans-Tetradec-2-enoyl-[acp] + NADH + H+ (R04966, EC 1.3.1.9). Catalysed by enoyl-[acyl-carrier protein] reductase I: FW415_23425; enoyl-[acyl-carrier protein] reductase II: FW415_24845. Alternatively: Tetradecanoyl-[acp] + NADP+ <=> trans-Tetradec-2-enoyl-[acp] + NADPH + H+ (R04967, EC 1.3.1.10). Catalysed by enoyl-[acyl-carrier protein] reductase I: FW415_23425.
(25) Tetradecanoyl-[acp] + Malonyl-[acyl-carrier protein] => 3-Oxohexadecanoyl-[acp]. Tetradecanoyl-[acp] + Malonyl-[acyl-carrier protein] <=> 3-Oxohexadecanoyl-[acp] + CO2 + Acyl-carrier protein (R04968, EC 2.3.1.179, 2.3.1.41). Catalysed by 3-oxoacyl-[acyl-carrier-protein] synthase I: FW415_11060, FW415_11090, FW415_11115; 3-oxoacyl-[acyl-carrier-protein] synthase II: fabF, FW415_08265.
(26) 3-Oxohexadecanoyl-[acp] => (3R)-3-Hydroxypalmitoyl-[acyl-carrier protein]. (3R)-3-Hydroxypalmitoyl-[acyl-carrier protein] + NADP+ <=> 3-Oxohexadecanoyl-[acp] + NADPH + H+ (R04543, EC 1.1.1.100). Catalysed by 3-oxoacyl-[acyl-carrier protein] reductase: FW415_01175, FW415_02695, fabG, FW415_07600, FW415_16720, FW415_16725, FW415_21125.
(27) (3R)-3-Hydroxypalmitoyl-[acyl-carrier protein] => trans-Hexadec-2-enoyl-[acp]. (3R)-3-Hydroxypalmitoyl-[acyl-carrier protein] <=> trans-Hexadec-2-enoyl-[acp] + H2O (R04544, EC 4.2.1.59). Catalysed by 3-hydroxyacyl-[acyl-carrier-protein] dehydratase: FW415_11140; UDP-3-O-[3-hydroxymyristoyl] N-acetylglucosamine deacetylase / 3-hydroxyacyl-[acyl-carrier-protein] dehydratase: FW415_06825.
(28) trans-Hexadec-2-enoyl-[acp] => Hexadecanoyl-[acp]. Hexadecanoyl-[acp] + NAD+ <=> trans-Hexadec-2-enoyl-[acp] + NADH + H+ (R04969, EC 1.3.1.9). Catalysed by enoyl-[acyl-carrier protein] reductase I: FW415_23425; enoyl-[acyl-carrier protein] reductase II: FW415_24845. Alternatively: Hexadecanoyl-[acp] + NADP+ <=> trans-Hexadec-2-enoyl-[acp] + NADPH + H+ (R04970, EC 1.3.1.10). Catalysed by enoyl-[acyl-carrier protein] reductase I: FW415_23425.

Reaction sequence 2 (genes listed for only part of it)
(1) Acetyl-CoA => Malonyl-CoA. ATP + Acetyl-CoA + HCO3- <=> ADP + Orthophosphate + Malonyl-CoA (R00742, EC 6.4.1.2). Catalysed by acetyl-CoA carboxylase, biotin carboxylase subunit: accC (FW415_22410), accC (FW415_23325); acetyl-CoA carboxylase carboxyl transferase subunit alpha: FW415_08710; acetyl-CoA carboxylase carboxyl transferase subunit beta: FW415_17830; acetyl-CoA carboxylase biotin carboxyl carrier protein: accB (FW415_22415).
(2) Malonyl-CoA => Malonyl-[acyl-carrier protein]. Malonyl-CoA + Acyl-carrier protein <=> CoA + Malonyl-[acyl-carrier protein] (R01626, EC 2.3.1.39). Catalysed by [acyl-carrier-protein] S-malonyltransferase: fabD (FW415_23865).
(3) From the substrate of step 1: Acetyl-CoA => Acetyl-[acyl-carrier protein]. Reaction R01624. No gene is listed for this step.
(4) Acetyl-[acyl-carrier protein] + Malonyl-[acyl-carrier protein] => Acetoacetyl-[acp]. Reaction R04355 (FW415_11060, FW415_11090, FW415_11115, fabF, FW415_08265), as in step 1 of reaction sequence 1.
  Alternative to steps 3-4: Acetyl-CoA + Malonyl-[acyl-carrier protein] => Acetoacetyl-[acp]. Acetyl-CoA + Malonyl-[acyl-carrier protein] <=> Acetoacetyl-[acp] + CoA + CO2 (R10707, EC 2.3.1.180). Catalysed by 3-oxoacyl-[acyl-carrier-protein] synthase III: FW415_08235, FW415_18535, FW415_23835.

Reaction sequence 3 (genes listed for only part of it)
(1) Palmitoyl-CoA => trans-Hexadec-2-enoyl-CoA. Reaction R01279. No gene is listed for this step.
(2) trans-Hexadec-2-enoyl-CoA <=> (S)-3-Hydroxyhexadecanoyl-CoA. (S)-3-Hydroxyhexadecanoyl-CoA <=> trans-Hexadec-2-enoyl-CoA + H2O (R04738, EC 4.2.1.17). Catalysed by enoyl-CoA hydratase: FW415_12535.
(3) (S)-3-Hydroxyhexadecanoyl-CoA <=> 3-Oxopalmitoyl-CoA. (S)-3-Hydroxyhexadecanoyl-CoA + NAD+ <=> 3-Oxopalmitoyl-CoA + NADH + H+ (R04737, EC 1.1.1.35). Catalysed by 3-hydroxyacyl-CoA dehydrogenase: FW415_07370.
(4) 3-Oxopalmitoyl-CoA <=> Tetradecanoyl-CoA + Acetyl-CoA. Tetradecanoyl-CoA + Acetyl-CoA <=> CoA + 3-Oxopalmitoyl-CoA (R03991, EC 2.3.1.16). Catalysed by acetyl-CoA acyltransferase: FW415_24445.
(5) Tetradecanoyl-CoA => trans-Tetradec-2-enoyl-CoA. Reaction R03990. No gene is listed for this step.
(6) trans-Tetradec-2-enoyl-CoA <=> (S)-3-Hydroxytetradecanoyl-CoA. (S)-3-Hydroxytetradecanoyl-CoA <=> trans-Tetradec-2-enoyl-CoA + H2O (R04740, EC 4.2.1.17). Catalysed by enoyl-CoA hydratase: FW415_12535.
(7) (S)-3-Hydroxytetradecanoyl-CoA <=> 3-Oxotetradecanoyl-CoA. (S)-3-Hydroxytetradecanoyl-CoA + NAD+ <=> 3-Oxotetradecanoyl-CoA + NADH (R04739, EC 1.1.1.35). Catalysed by 3-hydroxyacyl-CoA dehydrogenase: FW415_07370.
(8) 3-Oxotetradecanoyl-CoA <=> Lauroyl-CoA + Acetyl-CoA. Lauroyl-CoA + Acetyl-CoA <=> CoA + 3-Oxotetradecanoyl-CoA (R03858, EC 2.3.1.16). Catalysed by acetyl-CoA acyltransferase: FW415_24445.
(9) Lauroyl-CoA => 2-trans-Dodecenoyl-CoA. Reaction R03857. No gene is listed for this step.
(10) 2-trans-Dodecenoyl-CoA <=> (S)-3-Hydroxydodecanoyl-CoA. (S)-3-Hydroxydodecanoyl-CoA <=> 2-trans-Dodecenoyl-CoA + H2O (R04170, EC 4.2.1.17). Catalysed by enoyl-CoA hydratase: FW415_12535.
(11) (S)-3-Hydroxydodecanoyl-CoA <=> 3-Oxododecanoyl-CoA. (S)-3-Hydroxydodecanoyl-CoA + NAD+ <=> 3-Oxododecanoyl-CoA + NADH + H+ (R04741, EC 1.1.1.35). Catalysed by 3-hydroxyacyl-CoA dehydrogenase: FW415_07370.
(12) 3-Oxododecanoyl-CoA <=> Decanoyl-CoA + Acetyl-CoA. Decanoyl-CoA + Acetyl-CoA <=> CoA + 3-Oxododecanoyl-CoA (R04742, EC 2.3.1.16). Catalysed by acetyl-CoA acyltransferase: FW415_24445.
(13) Decanoyl-CoA => trans-Dec-2-enoyl-CoA. Reaction R04754. No gene is listed for this step.
(14) trans-Dec-2-enoyl-CoA <=> (S)-Hydroxydecanoyl-CoA. (S)-Hydroxydecanoyl-CoA <=> trans-Dec-2-enoyl-CoA + H2O (R04744, EC 4.2.1.17). Catalysed by enoyl-CoA hydratase: FW415_12535.
(15) (S)-Hydroxydecanoyl-CoA <=> 3-Oxodecanoyl-CoA. (S)-Hydroxydecanoyl-CoA + NAD+ <=> 3-Oxodecanoyl-CoA + NADH + H+ (R04743, EC 1.1.1.35). Catalysed by 3-hydroxyacyl-CoA dehydrogenase: FW415_07370.
(16) 3-Oxodecanoyl-CoA <=> Octanoyl-CoA + Acetyl-CoA. Octanoyl-CoA + Acetyl-CoA <=> CoA + 3-Oxodecanoyl-CoA (R03778, EC 2.3.1.16). Catalysed by acetyl-CoA acyltransferase: FW415_24445.
(17) Octanoyl-CoA => trans-Oct-2-enoyl-CoA. Reaction R03777. No gene is listed for this step.
(18) trans-Oct-2-enoyl-CoA <=> (S)-3-Hydroxyoctanoyl-CoA. (S)-3-Hydroxyoctanoyl-CoA <=> trans-Oct-2-enoyl-CoA + H2O (R04746, EC 4.2.1.17). Catalysed by enoyl-CoA hydratase: FW415_12535.
(19) (S)-3-Hydroxyoctanoyl-CoA <=> 3-Oxooctanoyl-CoA. (S)-3-Hydroxyoctanoyl-CoA + NAD+ <=> 3-Oxooctanoyl-CoA + NADH + H+ (R04745, EC 1.1.1.35). Catalysed by 3-hydroxyacyl-CoA dehydrogenase: FW415_07370.
(20) 3-Oxooctanoyl-CoA <=> Hexanoyl-CoA + Acetyl-CoA. Hexanoyl-CoA + Acetyl-CoA <=> CoA + 3-Oxooctanoyl-CoA (R04747, EC 2.3.1.16). Catalysed by acetyl-CoA acyltransferase: FW415_24445.
(21) Hexanoyl-CoA => trans-Hex-2-enoyl-CoA. Reaction R04751. No gene is listed for this step.
(22) trans-Hex-2-enoyl-CoA <=> (S)-Hydroxyhexanoyl-CoA. (S)-Hydroxyhexanoyl-CoA <=> trans-Hex-2-enoyl-CoA + H2O (R04749, EC 4.2.1.17). Catalysed by enoyl-CoA hydratase: FW415_12535.
(23) (S)-Hydroxyhexanoyl-CoA <=> 3-Oxohexanoyl-CoA. (S)-Hydroxyhexanoyl-CoA + NAD+ <=> 3-Oxohexanoyl-CoA + NADH + H+ (R04748, EC 1.1.1.35). Catalysed by 3-hydroxyacyl-CoA dehydrogenase: FW415_07370.
(24) 3-Oxohexanoyl-CoA <=> Butanoyl-CoA + Acetyl-CoA. Acetyl-CoA + Butanoyl-CoA <=> CoA + 3-Oxohexanoyl-CoA (R01177, EC 2.3.1.16, 2.3.1.9). Catalysed by acetyl-CoA C-acetyltransferase: FW415_10380; acetyl-CoA acyltransferase: FW415_24445.
(25) Butanoyl-CoA <=> Crotonoyl-CoA. Reaction R01175. No gene is listed for this step.
(26) Crotonoyl-CoA <=> (S)-3-Hydroxybutanoyl-CoA. (S)-3-Hydroxybutanoyl-CoA <=> Crotonoyl-CoA + H2O (R03026, EC 4.2.1.17). Catalysed by enoyl-CoA hydratase: FW415_12535.
(27) (S)-3-Hydroxybutanoyl-CoA <=> Acetoacetyl-CoA. (S)-3-Hydroxybutanoyl-CoA + NAD+ <=> Acetoacetyl-CoA + NADH + H+ (R01975, EC 1.1.1.35). Catalysed by 3-hydroxyacyl-CoA dehydrogenase: FW415_07370.
(28) Acetoacetyl-CoA <=> Acetyl-CoA. 2 Acetyl-CoA <=> CoA + Acetoacetyl-CoA (R00238, EC 2.3.1.16, 2.3.1.9). Catalysed by acetyl-CoA C-acetyltransferase: FW415_10380; acetyl-CoA acyltransferase: FW415_24445.

Further reactions
  Hexadecanoic acid => Palmitoyl-CoA. ATP + Hexadecanoic acid + CoA <=> AMP + Palmitoyl-CoA + Diphosphate (R01280, EC 6.2.1.3). Catalysed by long-chain-fatty-acid---CoA ligase: FW415_06960, FW415_18290.
  Hexadecanoyl-[acp] => 3-Oxostearoyl-[acp]. Hexadecanoyl-[acp] + Malonyl-[acyl-carrier protein] <=> 3-Oxostearoyl-[acp] + Acyl-carrier protein + CO2 (R07762, EC 2.3.1.179, 2.3.1.41). Catalysed by 3-oxoacyl-[acyl-carrier-protein] synthase I: FW415_11060, FW415_11090, FW415_11115; 3-oxoacyl-[acyl-carrier-protein] synthase II: fabF, FW415_08265.
  3-Oxostearoyl-[acp] => (3R)-3-Hydroxyoctadecanoyl-[acyl-carrier protein]. 3-Oxostearoyl-[acp] + NADPH + H+ <=> (3R)-3-Hydroxyoctadecanoyl-[acyl-carrier protein] + NADP+ (R07763, EC 1.1.1.100). Catalysed by 3-oxoacyl-[acyl-carrier protein] reductase: FW415_01175, FW415_02695, fabG, FW415_07600, FW415_16720, FW415_16725, FW415_21125.
  (3R)-3-Hydroxyoctadecanoyl-[acyl-carrier protein] => (2E)-Octadecenoyl-[acp]. (3R)-3-Hydroxyoctadecanoyl-[acyl-carrier protein] <=> (2E)-Octadecenoyl-[acp] + H2O (R07764, EC 2.3.1.-, 4.2.1.-). Catalysed by 3-hydroxyacyl-[acyl-carrier-protein] dehydratase: FW415_11140.
  (2E)-Octadecenoyl-[acp] => Octadecanoyl-[acyl-carrier protein]. (2E)-Octadecenoyl-[acp] + NADH + H+ <=> Octadecanoyl-[acyl-carrier protein] + NAD+ (R07765, EC 1.3.1.9). Catalysed by enoyl-[acyl-carrier protein] reductase I: FW415_23425; enoyl-[acyl-carrier protein] reductase II: FW415_24845.
  Links Stearoyl-CoA and Oleoyl-CoA. Stearoyl-CoA + 2 Ferrocytochrome b5 + Oxygen + 2 H+ <=> Oleoyl-CoA + 2 Ferricytochrome b5 + 2 H2O (R02222, EC 1.14.19.1). Catalysed by stearoyl-CoA desaturase (Delta-9 desaturase): FW415_10290, FW415_15120, FW415_16220.

This pathway is Fatty acid metabolism - Chitinophaga sp. XS-30.
KEGG pathway chit01212
Class: Pathway map

Modules complete in this genome
  beta-Oxidation, acyl-CoA synthesis (M00086)
  Fatty acid biosynthesis, initiation (M00082)
  Fatty acid biosynthesis, elongation (M00083)
